Peroxisome - Bacillus cereus AH820
KEGG pathway bcu04146
Organism: Bacillus cereus AH820 (Prokaryotes > Bacteria > Bacilli > Bacillus)
The steps and any description are KEGG's general ones. This genome's genes are matched to them by orthology.
Class: Cellular Processes > Transport and catabolism

Peroxisomes are essential organelles that play a key role in redox signalling and lipid homeostasis. They contribute to many crucial metabolic processes such as fatty acid oxidation, biosynthesis of ether lipids and free radical detoxification. The biogenesis of peroxisomes starts with the early peroxins PEX3, PEX16 and PEX19 and proceeds via several steps. The import of membrane proteins into peroxisomes needs PEX19 for recognition, targeting and insertion via docking at PEX3. Matrix proteins in the cytosol are recognized by peroxisomal targeting signals (PTS) and transported to the docking complex at the peroxisomal membrane. Peroxisomes' deficiencies lead to severe and often fatal inherited peroxisomal disorders (PD). PDs are usually classified in two groups. The first group is disorders of peroxisome biogenesis which include Zellweger syndrome, and the second group is single peroxisomal enzyme deficiencies.

Genes:
- BCAH820_1169: putative long-chain-fatty-acid--CoA ligase [K01897; EC 6.2.1.3]
- fadD (BCAH820_4638): long-chain-fatty-acid--CoA ligase [K01897; EC 6.2.1.3]
- citC (BCAH820_4708): isocitrate dehydrogenase, NADP-dependent [K00031; EC 1.1.1.42]
- mvaB (BCAH820_2563): 3-hydroxy-3-methylglutarate-CoA lyase [K01640; EC 4.1.3.4]
- BCAH820_0939: catalase [K03781; EC 1.11.1.6]
- katB (BCAH820_1236): catalase [K03781; EC 1.11.1.6]
- BCAH820_3024: catalase [K03781; EC 1.11.1.6]
- BCAH820_3172: catalase [K03781; EC 1.11.1.6]
- sodC (BCAH820_5018): superoxide dismutase, Cu-Zn [K04565; EC 1.15.1.1]
- BCAH820_1561: superoxide dismutase [K04564; EC 1.15.1.1]
- sodA1 (BCAH820_4295): superoxide dismutase, Mn [K04564; EC 1.15.1.1]
- sodA2 (BCAH820_5541): superoxide dismutase, Mn [K04564; EC 1.15.1.1]
